Folate Metabolism in an organism or community that the file does not name
Subsystem of EromaleaeSJ2008 (maureencarey/paradigm), a genome-scale metabolic model of an organism or community that the file does not name. It holds 4 reactions and 3 genes.
The model file names no subsystems; reactions are grouped by the subsystem or pathway that their identifiers have in BiGG, VMH, KEGG or MetaCyc, so a group may be only a fragment of its pathway.

1. Tetrahydrofolate aminomethyltransferase (THFAT), EC 2.1.2.10
   H2O + 5,10-Methenyltetrahydrofolate → 5-Formyltetrahydrofolate + H+  (cytosol)
   Genes: EROM_011260-t26_1-p1

2. TetrahydrofolateL glutamate gamma ligase  ADP forming (THFGLUS), EC 6.3.2.17
   ATP + L-Glutamate + 5,6,7,8-Tetrahydrofolate → ADP + H+ + Phosphate + Tetrahydrofolyl Glu 2  (cytosol)
   Genes: EROM_061610-t26_1-p1

3. Folylpolyglutamate synthetase TM (FPGS_tm), EC 6.3.2.17
   4 ATP + 4 L-Glutamate + 5,6,7,8-Tetrahydrofolate → 4 ADP + 4 H+ + 4 Phosphate + Tetrahydrofolyl Glu 2  (cytosol)
   Genes: EROM_061610-t26_1-p1

4. Folate reductase (FOLR2), EC 1.5.1.3
   Folate + NADPH → 7,8-Dihydrofolate + NADP+  (cytosol)
   Genes: EROM_011280-t26_1-p1